Metabolic pathways - Nocardiopsis changdeensis (part 7 of 8)
KEGG pathway ncg01100
Organism: Nocardiopsis changdeensis (Prokaryotes > Bacteria > Actinomycetota > Nocardiopsis)
The steps and any description are KEGG's general ones. This genome's genes are matched to them by orthology.
Only part of this genome's gene assignments is listed here.

## Further reactions
- Heme <=> Biliverdin. Heme + 6 Reduced ferredoxin + 3 Oxygen + 6 H+ <=> Biliverdin + Fe2+ + CO + 6 Oxidized ferredoxin + 3 H2O (R11579, EC 1.14.15.20). Catalysed by heme oxygenase (biliverdin-producing, ferredoxin): KGD84_25245.
- Hydroxyproline <=> L-1-Pyrroline-3-hydroxy-5-carboxylate. Hydroxyproline + NAD+ <=> L-1-Pyrroline-3-hydroxy-5-carboxylate + NADH + H+ (R03291, EC 1.5.1.2). Catalysed by pyrroline-5-carboxylate reductase: KGD84_28625.
- Hydroxyproline <=> L-1-Pyrroline-3-hydroxy-5-carboxylate. Hydroxyproline + NADP+ <=> L-1-Pyrroline-3-hydroxy-5-carboxylate + NADPH + H+ (R03293, EC 1.5.1.2). Catalysed by pyrroline-5-carboxylate reductase: KGD84_28625.
- UMP <=> Uridine. UMP + H2O <=> Uridine + Orthophosphate (R00963, EC 3.1.3.5). Catalysed by 5'-nucleotidase: KGD84_11790; 5'-nucleotidase / UDP-sugar diphosphatase: KGD84_05240.
- UMP <=> Uracil. UMP + Diphosphate <=> Uracil + 5-Phospho-alpha-D-ribose 1-diphosphate (R00966, EC 2.4.2.9). Catalysed by uracil phosphoribosyltransferase: upp (KGD84_31500); pyrimidine operon attenuation protein / uracil phosphoribosyltransferase: pyrR (KGD84_09665).
- Riboflavin <=> FMN. FMN + H2O <=> Riboflavin + Orthophosphate (R00548, EC 3.1.3.102). Catalysed by FMN hydrolase / 5-amino-6-(5-phospho-D-ribitylamino)uracil phosphatase: KGD84_29940.
- Thiamin diphosphate <=> Thiamin monophosphate. Thiamin diphosphate + H2O <=> Thiamin monophosphate + Orthophosphate (R00615, EC 3.6.1.-). Catalysed by ribosome biogenesis GTPase / thiamine phosphate phosphatase: rsgA.
- Thiamin diphosphate <=> Thiamin triphosphate. Thiamin diphosphate + ADP <=> Thiamin triphosphate + AMP (R11319, EC 2.7.4.3). Catalysed by adenylate kinase: KGD84_28050.
- 1-Phosphatidyl-D-myo-inositol <=> Inositol 1-phosphate. 1-Phosphatidyl-D-myo-inositol + H2O <=> Inositol 1-phosphate + 1,2-Diacyl-sn-glycerol (R03332, EC 4.6.1.13). Catalysed by 1-phosphatidylinositol phosphodiesterase: KGD84_13140.
- Inositol 1-phosphate <=> myo-Inositol. Inositol 1-phosphate + H2O <=> myo-Inositol + Orthophosphate (R01185, EC 3.1.3.25). Catalysed by myo-inositol-1(or 4)-monophosphatase: KGD84_10930.
- myo-Inositol <=> 2,4,6/3,5-Pentahydroxycyclohexanone. myo-Inositol + NAD+ <=> 2,4,6/3,5-Pentahydroxycyclohexanone + NADH + H+ (R01183, EC 1.1.1.18). Catalysed by myo-inositol 2-dehydrogenase / D-chiro-inositol 1-dehydrogenase: KGD84_18260.
- 2,4,6/3,5-Pentahydroxycyclohexanone <=> 3D-3,5/4-Trihydroxycyclohexane-1,2-dione. 2,4,6/3,5-Pentahydroxycyclohexanone <=> 3D-3,5/4-Trihydroxycyclohexane-1,2-dione + H2O (R02782, EC 4.2.1.44). Catalysed by inosose dehydratase: KGD84_08630, KGD84_18235.
- 3D-3,5/4-Trihydroxycyclohexane-1,2-dione <=> 5-Deoxy-D-glucuronate. 3D-3,5/4-Trihydroxycyclohexane-1,2-dione + H2O <=> 5-Deoxy-D-glucuronate (R08603, EC 3.7.1.22). Catalysed by 3D-(3,5/4)-trihydroxycyclohexane-1,2-dione acylhydrolase (decyclizing): iolD (KGD84_18240).
- 5-Deoxy-D-glucuronate <=> 2-Deoxy-5-keto-D-gluconic acid (R08503, EC 5.3.1.30). Catalysed by 5-deoxy-glucuronate isomerase: iolB (KGD84_18245).
- 1-Phosphatidyl-D-myo-inositol <=> Phosphatidyl-myo-inositol monomannoside. GDP-D-mannose + 1-Phosphatidyl-D-myo-inositol <=> GDP + Phosphatidyl-myo-inositol monomannoside (R12038, EC 2.4.1.345). Catalysed by phosphatidyl-myo-inositol alpha-mannosyltransferase: KGD84_23320.
- Phosphatidyl-myo-inositol monomannoside <=> Triacylated phosphatidyl-myo-inositol monomannoside. Acyl-CoA + Phosphatidyl-myo-inositol monomannoside <=> CoA + Triacylated phosphatidyl-myo-inositol monomannoside (R12039, EC 2.3.1.265). Catalysed by phosphatidylinositol dimannoside acyltransferase: KGD84_23325.
- Triacylated phosphatidyl-myo-inositol monomannoside <=> Triacylated phosphatidyl-myo-inositol dimannoside. GDP-D-mannose + Triacylated phosphatidyl-myo-inositol monomannoside <=> GDP + Triacylated phosphatidyl-myo-inositol dimannoside (R12041, EC 2.4.1.346). Catalysed by phosphatidyl-myo-inositol dimannoside synthase: KGD84_09445.
- Phosphatidyl-myo-inositol monomannoside <=> Phosphatidyl-myo-inositol dimannoside. GDP-D-mannose + Phosphatidyl-myo-inositol monomannoside <=> GDP + Phosphatidyl-myo-inositol dimannoside (R12040, EC 2.4.1.346). Catalysed by phosphatidyl-myo-inositol dimannoside synthase: KGD84_09445.
- Phosphatidyl-myo-inositol dimannoside <=> Triacylated phosphatidyl-myo-inositol dimannoside. Acyl-CoA + Phosphatidyl-myo-inositol dimannoside <=> CoA + Triacylated phosphatidyl-myo-inositol dimannoside (R12042, EC 2.3.1.265). Catalysed by phosphatidylinositol dimannoside acyltransferase: KGD84_23325.
- Menaquinone <=> Menaquinol. Menaquinone + H+ + NADH <=> Menaquinol + NAD+ (R02964, EC 1.6.5.2). Catalysed by NAD(P)H dehydrogenase (quinone): KGD84_13025; NAD(P)H dehydrogenase (quinone): KGD84_09630, KGD84_19555.
- 4-Hydroxybenzoate <=> 4-Hydroxybenzaldehyde. 4-Hydroxybenzaldehyde + NAD+ + H2O <=> 4-Hydroxybenzoate + NADH + H+ (R01293, EC 1.2.1.28). Catalysed by benzaldehyde dehydrogenase (NAD): KGD84_18200.
- 4-Hydroxybenzoate <=> 3,4-Dihydroxybenzoate. 4-Hydroxybenzoate + Oxygen + NADPH + H+ <=> 3,4-Dihydroxybenzoate + NADP+ + H2O (R01298, EC 1.14.13.2). Catalysed by p-hydroxybenzoate 3-monooxygenase: KGD84_19520.
- 2-Polyprenyl-6-methoxy-1,4-benzoquinone <=> 2-Polyprenyl-3-methyl-6-methoxy-1,4-benzoquinone. 2-Polyprenyl-6-methoxy-1,4-benzoquinone + S-Adenosyl-L-methionine <=> 2-Polyprenyl-3-methyl-6-methoxy-1,4-benzoquinone + S-Adenosyl-L-homocysteine (R08774). Catalysed by demethylmenaquinone methyltransferase / 2-methoxy-6-polyprenyl-1,4-benzoquinol methylase: KGD84_28550.
- Links Ubiquinol and Ubiquinone. 2 Ubiquinol + Oxygen + 4 H+ <=> 2 Ubiquinone + 2 H2O + 4 H+ (R11325, EC 7.1.1.7). Catalysed by cytochrome bd ubiquinol oxidase subunit I: KGD84_06705, KGD84_26540; cytochrome bd ubiquinol oxidase subunit II: cydB (KGD84_26545).
- L-Homocysteine <=> L-Methionine. S-Methyl-L-methionine + L-Homocysteine <=> 2 L-Methionine (R11063, EC 2.1.1.10). Catalysed by homocysteine S-methyltransferase: mmuM (KGD84_23020).
- meso-2,6-Diaminoheptanedioate <=> UDP-N-acetylmuramoyl-L-alanyl-gamma-D-glutamyl-meso-2,6-diaminopimelate. ATP + UDP-N-acetylmuramoyl-L-alanyl-D-glutamate + meso-2,6-Diaminoheptanedioate <=> ADP + Orthophosphate + UDP-N-acetylmuramoyl-L-alanyl-gamma-D-glutamyl-meso-2,6-diaminopimelate (R02788, EC 6.3.2.13). Catalysed by UDP-N-acetylmuramoyl-L-alanyl-D-glutamate--2,6-diaminopimelate ligase: KGD84_23015.
- UDP-N-acetylmuramoyl-L-alanyl-gamma-D-glutamyl-meso-2,6-diaminopimelate <=> UDP-N-acetylmuramoyl-L-alanyl-D-glutamyl-6-carboxy-L-lysyl-D-alanyl-D-alanine. ATP + UDP-N-acetylmuramoyl-L-alanyl-gamma-D-glutamyl-meso-2,6-diaminopimelate + D-Alanyl-D-alanine <=> ADP + Orthophosphate + UDP-N-acetylmuramoyl-L-alanyl-D-glutamyl-6-carboxy-L-lysyl-D-alanyl-D-alanine (R04617, EC 6.3.2.10). Catalysed by UDP-N-acetylmuramoyl-tripeptide--D-alanyl-D-alanine ligase: KGD84_23010.
- UDP-N-acetylmuramoyl-L-alanyl-D-glutamyl-6-carboxy-L-lysyl-D-alanyl-D-alanine <=> Undecaprenyl-diphospho-N-acetylmuramoyl-L-alanyl-D-glutamyl-meso-2,6-diaminopimeloyl-D-alanyl-D-alanine. UDP-N-acetylmuramoyl-L-alanyl-D-glutamyl-6-carboxy-L-lysyl-D-alanyl-D-alanine + di-trans,poly-cis-Undecaprenyl phosphate <=> UMP + Undecaprenyl-diphospho-N-acetylmuramoyl-L-alanyl-D-glutamyl-meso-2,6-diaminopimeloyl-D-alanyl-D-alanine (R05630, EC 2.7.8.13). Catalysed by phospho-N-acetylmuramoyl-pentapeptide-transferase: mraY (KGD84_23005).
- Undecaprenyl-diphospho-N-acetylmuramoyl-L-alanyl-D-glutamyl-meso-2,6-diaminopimeloyl-D-alanyl-D-alanine <=> Undecaprenyl-diphospho-N-acetylmuramoyl-(N-acetylglucosamine)-L-alanyl-D-glutamyl-meso-2,6-diaminopimeloyl-D-alanyl-D-alanine. Undecaprenyl-diphospho-N-acetylmuramoyl-L-alanyl-D-glutamyl-meso-2,6-diaminopimeloyl-D-alanyl-D-alanine + UDP-N-acetyl-alpha-D-glucosamine <=> Undecaprenyl-diphospho-N-acetylmuramoyl-(N-acetylglucosamine)-L-alanyl-D-glutamyl-meso-2,6-diaminopimeloyl-D-alanyl-D-alanine + UDP (R05032, EC 2.4.1.227). Catalysed by UDP-N-acetylglucosamine--N-acetylmuramyl-(pentapeptide) pyrophosphoryl-undecaprenol N-acetylglucosamine transferase: murG (KGD84_22990).
- Sucrose <=> D-Glucose + D-Fructose. Sucrose + H2O <=> D-Fructose + D-Glucose (R00801, EC 3.2.1.10, 3.2.1.20). Catalysed by oligo-1,6-glucosidase: KGD84_10690; alpha-glucosidase: KGD84_21090, KGD84_23890.
- UDP-glucose <=> alpha,alpha'-Trehalose 6-phosphate. UDP-glucose + alpha-D-Glucose 6-phosphate <=> UDP + alpha,alpha'-Trehalose 6-phosphate (R02737, EC 2.4.1.15). Catalysed by trehalose 6-phosphate synthase: KGD84_03505.
- alpha,alpha'-Trehalose 6-phosphate <=> alpha,alpha-Trehalose. alpha,alpha'-Trehalose 6-phosphate + H2O <=> alpha,alpha-Trehalose + Orthophosphate (R02778, EC 3.1.3.12). Catalysed by trehalose 6-phosphate phosphatase: otsB (KGD84_03475).
- Cellulose <=> Cellobiose. Cellulose + H2O <=> Cellulose + Cellobiose (R02886, EC 3.2.1.91). Catalysed by cellulose 1,4-beta-cellobiosidase: KGD84_02735.
- Cellobiose <=> D-Glucose. Cellobiose + H2O <=> 2 D-Glucose (R00306, EC 3.2.1.21). Catalysed by beta-glucosidase: KGD84_02425, KGD84_07255, KGD84_17095, KGD84_27080; beta-glucosidase: KGD84_09060, KGD84_12545, KGD84_23385.
- Cellulose <=> Cellodextrin. Cellulose + H2O <=> Cellulose + Cellodextrin (R11307, EC 3.2.1.4). Catalysed by endoglucanase: KGD84_03575, KGD84_21825, KGD84_26205, KGD84_30475.
- Cellodextrin <=> Cellobiose. Cellodextrin + (n-2) H2O <=> (n-2) D-Glucose + Cellobiose (R02887, EC 3.2.1.21). Catalysed by beta-glucosidase: KGD84_02425, KGD84_07255, KGD84_17095, KGD84_27080; beta-glucosidase: KGD84_09060, KGD84_12545, KGD84_23385.
- Cellodextrin <=> Cellobiose (R11308, EC 3.2.1.4, 3.2.1.91). Catalysed by endoglucanase: KGD84_03575, KGD84_21825, KGD84_26205, KGD84_30475; cellulose 1,4-beta-cellobiosidase: KGD84_02735.
- beta-D-Glucoside <=> D-Glucose. beta-D-Glucoside + H2O <=> D-Glucose + ROH (R03527, EC 3.2.1.21). Catalysed by beta-glucosidase: KGD84_02425, KGD84_07255, KGD84_17095, KGD84_27080; beta-glucosidase: KGD84_09060, KGD84_12545, KGD84_23385.
- D-Glucuronolactone <=> D-Glucarate. D-Glucuronolactone + NAD+ + 2 H2O <=> D-Glucarate + NADH + H+ (R02957, EC 1.2.1.3). Catalysed by aldehyde dehydrogenase (NAD+): KGD84_07865, KGD84_08940, KGD84_13225, KGD84_14650.
- D-Glucarate <=> 5-Dehydro-4-deoxy-D-glucarate. D-Glucarate <=> 5-Dehydro-4-deoxy-D-glucarate + H2O (R02752, EC 4.2.1.40). Catalysed by glucarate dehydratase: gudD (KGD84_19400).
- 5-Dehydro-4-deoxy-D-glucarate <=> 2,5-Dioxopentanoate. 5-Dehydro-4-deoxy-D-glucarate <=> 2,5-Dioxopentanoate + H2O + CO2 (R02279, EC 4.2.1.41). Catalysed by 5-dehydro-4-deoxyglucarate dehydratase: KGD84_16095, kdgD (KGD84_19390).
- D-Glucarate <=> 2-Dehydro-3-deoxy-D-glucarate. D-Glucarate <=> 2-Dehydro-3-deoxy-D-glucarate + H2O (R08056, EC 4.2.1.40). Catalysed by glucarate dehydratase: gudD.
- L-Xylulose <=> L-Xylulose 1-phosphate. ATP + L-Xylulose <=> ADP + L-Xylulose 1-phosphate (R01902, EC 2.7.1.5). Catalysed by rhamnulokinase: KGD84_18075.
- L-Arabinose <=> L-Ribulose (R01761, EC 5.3.1.4). Catalysed by L-arabinose isomerase: KGD84_21875.
- O-Succinyl-L-homoserine <=> 2-Oxobutanoate. O-Succinyl-L-homoserine + H2O <=> 2-Oxobutanoate + Succinate + Ammonia (R00999, EC 2.5.1.48). Catalysed by cystathionine gamma-synthase: KGD84_27325.
- O-Succinyl-L-homoserine <=> L-Homocysteine. O-Succinyl-L-homoserine + Hydrogen sulfide <=> L-Homocysteine + Succinate (R01288, EC 2.5.1.48). Catalysed by cystathionine gamma-synthase: KGD84_27325.
- Indole-3-acetaldehyde <=> Indole-3-acetate. Indole-3-acetaldehyde + NAD+ + H2O <=> Indole-3-acetate + NADH + H+ (R02678, EC 1.2.1.3). Catalysed by aldehyde dehydrogenase (NAD+): KGD84_07865, KGD84_08940, KGD84_13225, KGD84_14650.
- (Indol-3-yl)acetamide <=> Indole-3-acetate. (Indol-3-yl)acetamide + H2O <=> Indole-3-acetate + Ammonia (R03096, EC 3.5.1.4). Catalysed by amidase: KGD84_00315, KGD84_07835, KGD84_15400.
- Phenylacetyl-CoA <=> Phenylacetic acid. Phenylacetyl-CoA + H2O <=> Phenylacetic acid + CoA (R09840, EC 3.1.2.-). Catalysed by acyl-CoA thioesterase: paaI (KGD84_13665).
- L-Formylkynurenine <=> Formylanthranilate. L-Formylkynurenine + H2O <=> Formylanthranilate + L-Alanine (R03936, EC 3.7.1.3). Catalysed by kynureninase: kynU.
- Anthranilate <=> L-Kynurenine. L-Kynurenine + H2O <=> Anthranilate + L-Alanine (R00987, EC 3.7.1.3). Catalysed by kynureninase: kynU.
- 3-Hydroxyanthranilate <=> Cinnavalininate. 2 3-Hydroxyanthranilate + 4 Oxygen <=> Cinnavalininate + 2 Superoxide + 2 Hydrogen peroxide + 2 H+ (R02670, EC 1.11.1.21, 1.11.1.6). Catalysed by catalase: KGD84_13670; catalase-peroxidase: katG.
- Nicotinate D-ribonucleotide <=> Nicotinate. Nicotinate D-ribonucleotide + Diphosphate + ADP + Orthophosphate <=> Nicotinate + 5-Phospho-alpha-D-ribose 1-diphosphate + ATP + H2O + H+ (R01724, EC 6.3.4.21). Catalysed by nicotinate phosphoribosyltransferase: KGD84_25560.
- Nicotinate <=> Nicotinamide. Nicotinamide + H2O <=> Nicotinate + Ammonia (R01268, EC 3.5.1.19). Catalysed by nicotinamidase/pyrazinamidase: KGD84_25565.
- Nicotinate D-ribonucleotide <=> Deamino-NAD+. Deamino-NAD+ + H2O <=> AMP + Nicotinate D-ribonucleotide (R03004, EC 3.6.1.22). Catalysed by NAD+ diphosphatase: nudC (KGD84_05410).
- Nicotinate D-ribonucleotide <=> Nicotinate D-ribonucleoside. Nicotinate D-ribonucleotide + H2O <=> Nicotinate D-ribonucleoside + Orthophosphate (R03346, EC 3.1.3.5). Catalysed by 5'-nucleotidase: KGD84_11790; 5'-nucleotidase / UDP-sugar diphosphatase: KGD84_05240.
- Nicotinate D-ribonucleoside <=> Nicotinate. Nicotinate D-ribonucleoside + Orthophosphate <=> Nicotinate + alpha-D-Ribose 1-phosphate + H+ (R02295, EC 2.4.2.1). Catalysed by purine-nucleoside phosphorylase: KGD84_04790, KGD84_08955.
- NAD+ <=> NADP+. ATP + NAD+ <=> ADP + NADP+ (R00104, EC 2.7.1.23). Catalysed by NAD+ kinase: KGD84_10065.
- NAD+ <=> Nicotinamide. NAD+ + Histone N6-acetyl-L-lysine + H2O <=> Nicotinamide + Histone-L-lysine + O-Acetyl-ADP-ribose + H+ (R10633, EC 2.3.1.286). Catalysed by NAD-dependent protein deacetylase/lipoamidase: KGD84_21550.
- NAD+ <=> Nicotinamide. NAD+ + Protein N6-acetyl-L-lysine + H2O <=> Nicotinamide + Protein lysine + O-Acetyl-ADP-ribose + H+ (R10634, EC 2.3.1.286). Catalysed by NAD-dependent protein deacetylase/lipoamidase: KGD84_21550.
- dGDP <=> dGTP. dGTP + Pyruvate <=> dGDP + Phosphoenolpyruvate (R01858, EC 2.7.1.40). Catalysed by pyruvate kinase: pyk.
- dGDP <=> dGMP. ATP + dGMP <=> ADP + dGDP (R02090, EC 2.7.4.8). Catalysed by guanylate kinase: gmk.
- dCDP <=> dCMP. ATP + dCMP <=> ADP + dCDP (R01665, EC 2.7.4.25). Catalysed by CMP/dCMP kinase: KGD84_22490.
- Links Enzyme N6-(lipoyl)lysine + 4-Methyl-2-oxopentanoate and [Dihydrolipoyllysine-residue (2-methylpropanoyl)transferase] S-(3-methylbutanoyl)dihydrolipoyllysine. 4-Methyl-2-oxopentanoate + Enzyme N6-(lipoyl)lysine <=> [Dihydrolipoyllysine-residue (2-methylpropanoyl)transferase] S-(3-methylbutanoyl)dihydrolipoyllysine + CO2 (R01702, EC 1.2.4.4). Catalysed by 2-oxoisovalerate dehydrogenase E1 component subunit alpha: pdhA, KGD84_08970; 2-oxoisovalerate dehydrogenase E1 component subunit beta: KGD84_01410, KGD84_08975, KGD84_31940.
- 1,4-beta-D-Mannan <=> D-Mannose. 1,4-beta-D-Mannan + (n-1) H2O <=> n D-Mannose (R01332, EC 3.2.1.78). Catalysed by mannan endo-1,4-beta-mannosidase: KGD84_02750, KGD84_13735.
- L-Alanine <=> Pyruvate. L-Alanine + NAD+ + H2O <=> Pyruvate + Ammonia + NADH + H+ (R00396, EC 1.4.1.1). Catalysed by alanine dehydrogenase: ald (KGD84_24245).
- L-Alanine <=> L-Aspartate. L-Aspartate <=> L-Alanine + CO2 (R00397, EC 4.1.1.12). Catalysed by aspartate 4-decarboxylase: KGD84_08590.
- L-Alanine <=> D-Alanine (R00401, EC 5.1.1.1). Catalysed by alanine racemase: alr (KGD84_04380).
- 2,3-Dihydroxytoluene <=> 2-Hydroxy-6-keto-2,4-heptadienoate. 2,3-Dihydroxytoluene + Oxygen <=> 2-Hydroxy-6-keto-2,4-heptadienoate (R04089, EC 1.13.11.2). Catalysed by catechol 2,3-dioxygenase: KGD84_19450.
- Formyl-CoA + Oxalate <=> Oxalyl-CoA + Formate. Formyl-CoA + Oxalate <=> Formate + Oxalyl-CoA (R07290, EC 2.8.3.16). Catalysed by formyl-CoA transferase: frc (KGD84_12630).
- L-Citrulline <=> L-Arginine. L-Arginine + H2O <=> L-Citrulline + Ammonia (R00552, EC 3.5.3.6). Catalysed by arginine deiminase: KGD84_21015.
- 4-Guanidinobutanamide <=> 4-Guanidinobutanoate. 4-Guanidinobutanamide + H2O <=> 4-Guanidinobutanoate + Ammonia (R03180, EC 3.5.1.4). Catalysed by amidase: KGD84_00315, KGD84_07835, KGD84_15400.
- Indole <=> L-Tryptophan. L-Serine + Indole <=> L-Tryptophan + H2O (R00674, EC 4.2.1.20). Catalysed by tryptophan synthase alpha chain: KGD84_22715; tryptophan synthase beta chain: trpB.
- Pyridoxal phosphate <=> Pyridoxamine phosphate. Pyridoxamine phosphate + H2O + Oxygen <=> Pyridoxal phosphate + Ammonia + Hydrogen peroxide (R00277, EC 1.4.3.5). Catalysed by pyridoxamine 5'-phosphate oxidase: pdxH, KGD84_11320.
- Pyridoxamine phosphate <=> Pyridoxamine. ATP + Pyridoxamine <=> ADP + Pyridoxamine phosphate (R02493, EC 2.7.1.35). Catalysed by pyridoxine kinase: thiD.
- D-Gluconic acid <=> 6-Phospho-D-gluconate. ATP + D-Gluconic acid <=> ADP + 6-Phospho-D-gluconate (R01737, EC 2.7.1.12). Catalysed by gluconokinase: KGD84_06310.
- Thiamine <=> 5-(2-Hydroxyethyl)-4-methylthiazole + 4-Amino-5-hydroxymethyl-2-methylpyrimidine. Thiamine + H2O <=> 4-Amino-5-hydroxymethyl-2-methylpyrimidine + 5-(2-Hydroxyethyl)-4-methylthiazole + H+ (R02133, EC 3.5.99.2). Catalysed by thiaminase (transcriptional activator TenA): KGD84_00125.
- 4-Amino-5-aminomethyl-2-methylpyrimidine <=> 4-Amino-5-hydroxymethyl-2-methylpyrimidine. 4-Amino-5-aminomethyl-2-methylpyrimidine + H2O <=> 4-Amino-5-hydroxymethyl-2-methylpyrimidine + Ammonia (R09993, EC 3.5.99.2). Catalysed by thiaminase (transcriptional activator TenA): KGD84_00125.
- Thymine <=> Thymidine. Thymidine + Orthophosphate <=> Thymine + 2-Deoxy-D-ribose 1-phosphate (R01570, EC 2.4.2.4). Catalysed by thymidine phosphorylase: KGD84_09015.
- Thymidine <=> dTMP. ATP + Thymidine <=> ADP + dTMP (R01567, EC 2.7.1.21). Catalysed by thymidine kinase: KGD84_26900.
- Thymidine <=> dTMP. dTMP + H2O <=> Thymidine + Orthophosphate (R01569, EC 3.1.3.5). Catalysed by 5'-nucleotidase: KGD84_11790; 5'-nucleotidase / UDP-sugar diphosphatase: KGD84_05240.
- 7,8-Diaminononanoate <=> 8-Amino-7-(carboxyamino)nonanoate. 7,8-Diaminononanoate + CO2 <=> 8-Amino-7-(carboxyamino)nonanoate (R12933, EC 6.3.3.3). Catalysed by dethiobiotin synthetase: bioD.
- 3-Oxopimeloyl-CoA <=> Glutaryl-CoA. 3-Oxopimeloyl-CoA + CoA <=> Glutaryl-CoA + Acetyl-CoA (R05586, EC 2.3.1.16). Catalysed by acetyl-CoA acyltransferase: KGD84_03875, KGD84_11215, KGD84_13135.
- Biotin <=> Biotinyl-5'-AMP. ATP + Biotin <=> Diphosphate + Biotinyl-5'-AMP (R01074, EC 6.3.4.15). Catalysed by BirA family transcriptional regulator, biotin operon repressor / biotin---[acetyl-CoA-carboxylase] ligase: KGD84_04845.
- Biotinyl-5'-AMP <=> Holo-[carboxylase]. Biotinyl-5'-AMP + Apo-[carboxylase] <=> AMP + Holo-[carboxylase] (R05145, EC 6.3.4.15). Catalysed by BirA family transcriptional regulator, biotin operon repressor / biotin---[acetyl-CoA-carboxylase] ligase: KGD84_04845.
- Urea <=> Urea-1-carboxylate. ATP + Urea + HCO3- <=> ADP + Orthophosphate + Urea-1-carboxylate (R00774, EC 6.3.4.6). Catalysed by urea/guanidine carboxylase: uca (KGD84_30235).
- Urea-1-carboxylate <=> CO2. Urea-1-carboxylate + H2O <=> 2 CO2 + 2 Ammonia (R00005, EC 3.5.1.54). Catalysed by allophanate hydrolase: atzF (KGD84_30230).
- HCO3- <=> CO2. HCO3- + H+ <=> CO2 + H2O (R10092, EC 4.2.1.1). Catalysed by carbonic anhydrase: KGD84_04310, KGD84_08490, KGD84_10835; carbonic anhydrase: KGD84_01915.
- alpha-Maltose 1-phosphate <=> Amylose. alpha-Maltose 1-phosphate + Amylose(n) <=> Orthophosphate + Amylose(n+2) (R09994, EC 2.4.99.16). Catalysed by starch synthase (maltosyl-transferring): KGD84_26285.
- Starch <=> Dextrin. Starch <=> Dextrin + Maltose (R02112, EC 3.2.1.1). Catalysed by alpha-amylase: KGD84_09260.
- Maltodextrin <=> Maltose. Maltodextrin + H2O <=> Maltose (R11262, EC 3.2.1.1). Catalysed by alpha-amylase: KGD84_09260.
- Maltose <=> D-Glucose. Maltose + H2O <=> 2 D-Glucose (R00028, EC 3.2.1.20). Catalysed by alpha-glucosidase: KGD84_21090, KGD84_23890.
- Maltose <=> D-Glucose. Amylose + n D-Glucose <=> n Maltose (R05196, EC 2.4.1.25). Catalysed by 4-alpha-glucanotransferase: malQ.
- Maltose <=> alpha-Maltose 1-phosphate. ATP + Maltose <=> ADP + alpha-Maltose 1-phosphate (R09945, EC 2.7.1.175). Catalysed by maltokinase: KGD84_26295.
- 4a-Hydroxytetrahydrobiopterin <=> Dihydrobiopterin. 4a-Hydroxytetrahydrobiopterin <=> Dihydrobiopterin + H2O (R04734, EC 4.2.1.96). Catalysed by 4a-hydroxytetrahydrobiopterin dehydratase: KGD84_16295.
- Naringenin <=> Naringenin 7-O-beta-D-glucoside. Naringenin 7-O-beta-D-glucoside + H2O <=> Naringenin + beta-D-Glucose (R13081, EC 3.2.1.21). Catalysed by beta-glucosidase: KGD84_02425, KGD84_07255, KGD84_17095, KGD84_27080; beta-glucosidase: KGD84_09060, KGD84_12545, KGD84_23385.
- Tyramine <=> 4-Hydroxyphenylacetaldehyde. Tyramine + H2O + Oxygen <=> 4-Hydroxyphenylacetaldehyde + Ammonia + Hydrogen peroxide (R02382, EC 1.4.3.21). Catalysed by primary-amine oxidase: KGD84_13230.
- L-2,4-Diaminobutanoate <=> 1,3-Diaminopropane. L-2,4-Diaminobutanoate <=> 1,3-Diaminopropane + CO2 (R07650, EC 4.1.1.86). Catalysed by L-2,4-diaminobutyrate decarboxylase: KGD84_12345.
- 1,3-Diaminopropane <=> 3-Aminopropanal. 1,3-Diaminopropane + Oxygen + H2O <=> 3-Aminopropanal + Ammonia + Hydrogen peroxide (R03139, EC 1.4.3.21). Catalysed by primary-amine oxidase: KGD84_13230.
- Ectoine <=> 5-Hydroxyectoine. Ectoine + 2-Oxoglutarate + Oxygen <=> 5-Hydroxyectoine + Succinate + CO2 (R08050, EC 1.14.11.55). Catalysed by ectoine hydroxylase: thpD (KGD84_11965), KGD84_26990.
- (S)-4-Hydroxymandelonitrile <=> Dhurrin. Dhurrin + H2O <=> (S)-4-Hydroxymandelonitrile + beta-D-Glucose (R10035, EC 3.2.1.21). Catalysed by beta-glucosidase: KGD84_02425, KGD84_07255, KGD84_17095, KGD84_27080; beta-glucosidase: KGD84_09060, KGD84_12545, KGD84_23385.
- Sphinganine 1-phosphate <=> Ethanolamine phosphate. Sphinganine 1-phosphate <=> Ethanolamine phosphate + Hexadecanal (R02464, EC 4.1.2.27). Catalysed by sphinganine-1-phosphate aldolase: KGD84_21835.
- Reduced FMN <=> FMN. Reduced FMN + NADP+ <=> FMN + NADPH + H+ (R05706, EC 1.5.1.38). Catalysed by FMN reductase: KGD84_05970, KGD84_13715, KGD84_21750.
- L-Ribulose 5-phosphate <=> L-Ribulose. ATP + L-Ribulose <=> ADP + L-Ribulose 5-phosphate (R02439, EC 2.7.1.16). Catalysed by L-ribulokinase: araB.
- S-(Hydroxymethyl)glutathione <=> S-Formylglutathione. S-(Hydroxymethyl)glutathione + NAD+ <=> S-Formylglutathione + NADH + H+ (R06983, EC 1.1.1.284). Catalysed by S-(hydroxymethyl)glutathione dehydrogenase / alcohol dehydrogenase: KGD84_07335, KGD84_16565.
- Dopamine <=> 3,4-Dihydroxyphenylacetaldehyde. Dopamine + H2O + Oxygen <=> 3,4-Dihydroxyphenylacetaldehyde + Ammonia + Hydrogen peroxide (R04300, EC 1.4.3.21). Catalysed by primary-amine oxidase: KGD84_13230.
- 5-Oxoproline <=> L-Glutamate. ATP + 5-Oxoproline + 2 H2O <=> ADP + Orthophosphate + L-Glutamate (R00251, EC 3.5.2.9). Catalysed by 5-oxoprolinase (ATP-hydrolysing) subunit A: KGD84_06905.
- Streptomycin 6-phosphate <=> Streptomycin. ATP + Streptomycin <=> ADP + Streptomycin 6-phosphate (R02225, EC 2.7.1.72). Catalysed by streptomycin 6-kinase: KGD84_18280.
- Propanoate <=> Propanoyl-CoA. ATP + Propanoate + CoA <=> AMP + Diphosphate + Propanoyl-CoA (R00925, EC 6.2.1.1). Catalysed by acetyl-CoA synthetase: acs, KGD84_16290, KGD84_25295.
- Propanoate <=> Propanoyl phosphate. ATP + Propanoate <=> ADP + Propanoyl phosphate (R01353, EC 2.7.2.1). Catalysed by acetate kinase: KGD84_15350.
- D-Tagatose 6-phosphate <=> D-Tagatose 1,6-bisphosphate. D-Tagatose 6-phosphate + ATP <=> D-Tagatose 1,6-bisphosphate + ADP (R03236, EC 2.7.1.11). Catalysed by ATP-dependent phosphofructokinase / diphosphate-dependent phosphofructokinase: KGD84_09570.
- myo-Inositol 4-phosphate <=> myo-Inositol. myo-Inositol 4-phosphate + H2O <=> myo-Inositol + Orthophosphate (R01186, EC 3.1.3.25). Catalysed by myo-inositol-1(or 4)-monophosphatase: KGD84_10930.
- 4-Aminobutyraldehyde <=> 4-Aminobutanoate. 4-Aminobutyraldehyde + NADP+ + H2O <=> 4-Aminobutanoate + NADPH + H+ (R01986, EC 1.2.1.3). Catalysed by aldehyde dehydrogenase (NAD+): KGD84_07865, KGD84_08940, KGD84_13225, KGD84_14650.
- 4-Aminobutyraldehyde <=> 4-Aminobutanoate. 4-Aminobutyraldehyde + NAD+ + H2O <=> 4-Aminobutanoate + NADH + H+ (R02549, EC 1.2.1.3). Catalysed by aldehyde dehydrogenase (NAD+): KGD84_07865, KGD84_08940, KGD84_13225, KGD84_14650.
- N-Methylputrescine <=> 1-Methylpyrrolinium. N-Methylputrescine + Oxygen + H+ <=> 1-Methylpyrrolinium + Hydrogen peroxide + Ammonia (R04027, EC 1.4.3.21). Catalysed by primary-amine oxidase: KGD84_13230.
- Putrescine <=> N-Acetylputrescine. Acetyl-CoA + Putrescine <=> CoA + N-Acetylputrescine (R01154, EC 2.3.1.57). Catalysed by diamine N-acetyltransferase: KGD84_17010.
- Putrescine <=> 4-Aminobutyraldehyde. Putrescine + Pyruvate <=> 4-Aminobutyraldehyde + L-Alanine (R08714, EC 2.6.1.113). Catalysed by putrescine---pyruvate transaminase: KGD84_09835.
- 3,4-Dihydroxymandelaldehyde <=> 3,4-Dihydroxyphenylethyleneglycol. 3,4-Dihydroxyphenylethyleneglycol + NAD+ <=> 3,4-Dihydroxymandelaldehyde + NADH + H+ (R04880, EC 1.1.1.1). Catalysed by S-(hydroxymethyl)glutathione dehydrogenase / alcohol dehydrogenase: KGD84_07335, KGD84_16565; alcohol dehydrogenase, propanol-preferring: KGD84_19300, KGD84_22055.
- N-Methylhydantoin <=> N-Carbamoylsarcosine. ATP + N-Methylhydantoin + 2 H2O <=> ADP + Orthophosphate + N-Carbamoylsarcosine (R03187, EC 3.5.2.14). Catalysed by N-methylhydantoinase B: KGD84_19695.
- L-Glutamate 5-semialdehyde <=> L-Glutamate. L-Glutamate 5-semialdehyde + NAD+ + H2O <=> L-Glutamate + NADH + H+ (R00245, EC 1.2.1.88). Catalysed by 1-pyrroline-5-carboxylate dehydrogenase: pruA.
- 3'-Phosphoadenylyl sulfate <=> Adenylyl sulfate. 3'-Phosphoadenylyl sulfate + H2O <=> Adenylyl sulfate + Orthophosphate (R00508, EC 3.1.3.7). Catalysed by 3'(2'), 5'-bisphosphate nucleotidase: KGD84_04635, KGD84_08560.
- Parapyruvate <=> Pyruvate. Parapyruvate <=> 2 Pyruvate (R00008, EC 4.1.3.17). Catalysed by 4-hydroxy-4-methyl-2-oxoglutarate aldolase: KGD84_21430.
- D-Galactose <=> D-Tagatose (R13545, EC 5.3.1.4). Catalysed by L-arabinose isomerase: KGD84_21875.
- Raffinose <=> Sucrose. Raffinose + H2O <=> D-Galactose + Sucrose (R01103, EC 3.2.1.22). Catalysed by alpha-galactosidase: KGD84_28955.
- Melibiose <=> D-Glucose. Melibiose + H2O <=> D-Galactose + D-Glucose (R01101, EC 3.2.1.22). Catalysed by alpha-galactosidase: KGD84_28955.
- D-Gal alpha 1->6D-Gal alpha 1->6D-Glucose <=> D-Galactose. D-Gal alpha 1->6D-Gal alpha 1->6D-Glucose + H2O <=> D-Galactose + Melibiose (R05549, EC 3.2.1.22). Catalysed by alpha-galactosidase: KGD84_28955.
- Raffinose <=> Stachyose. Stachyose + H2O <=> Raffinose + D-Galactose (R03634, EC 3.2.1.22). Catalysed by alpha-galactosidase: KGD84_28955.
- sn-Glycerol 3-phosphate <=> Glycerol. sn-Glycerol 3-phosphate + H2O <=> Glycerol + Orthophosphate (R00841, EC 3.1.3.21). Catalysed by glycerol-1-phosphatase: KGD84_10025.
- sn-Glycerol 3-phosphate <=> Glycerone phosphate. sn-Glycerol 3-phosphate + NAD+ <=> Glycerone phosphate + NADH + H+ (R00842, EC 1.1.1.94). Catalysed by glycerol-3-phosphate dehydrogenase (NAD(P)+): KGD84_26575.
- sn-Glycerol 3-phosphate <=> Glycerone phosphate. sn-Glycerol 3-phosphate + NADP+ <=> Glycerone phosphate + NADPH + H+ (R00844, EC 1.1.1.94). Catalysed by glycerol-3-phosphate dehydrogenase (NAD(P)+): KGD84_26575.
- sn-Glycerol 3-phosphate <=> Glycerol. ATP + Glycerol <=> ADP + sn-Glycerol 3-phosphate (R00847, EC 2.7.1.30). Catalysed by glycerol kinase: glpK (KGD84_06275).
- sn-Glycerol 3-phosphate <=> Glycerone phosphate. sn-Glycerol 3-phosphate + FAD <=> Glycerone phosphate + FADH2 (R00848, EC 1.1.5.3). Catalysed by glycerol-3-phosphate dehydrogenase: glpD (KGD84_04480), KGD84_06260, KGD84_25975.
- Acylglycerone phosphate <=> O-Alkylglycerone phosphate. Acylglycerone phosphate + Long-chain alcohol <=> O-Alkylglycerone phosphate + Long-chain acid anion (R04311, EC 2.5.1.26). Catalysed by alkyldihydroxyacetonephosphate synthase: KGD84_25985.
- 1,2-Diacyl-sn-glycerol <=> Phosphatidate. ATP + 1,2-Diacyl-sn-glycerol <=> ADP + Phosphatidate (R02240, EC 2.7.1.107). Catalysed by diacylglycerol kinase (ATP): KGD84_20885.
- N-Acetyl-D-glucosamine 6-phosphate <=> D-Glucosamine 6-phosphate. N-Acetyl-D-glucosamine 6-phosphate + H2O <=> D-Glucosamine 6-phosphate + Acetate (R02059, EC 3.5.1.25). Catalysed by N-acetylglucosamine-6-phosphate deacetylase: nagA (KGD84_05965).
- N-Acetyl-D-glucosamine 6-phosphate <=> N-Acetylmuramic acid 6-phosphate. (R)-Lactate + N-Acetyl-D-glucosamine 6-phosphate <=> N-Acetylmuramic acid 6-phosphate + H2O (R08555, EC 4.2.1.126). Catalysed by N-acetylmuramic acid 6-phosphate etherase: KGD84_25090.
- Lactosylceramide <=> Globotriaosylceramide. H2O + Globotriaosylceramide <=> D-Galactose + Lactosylceramide (R05961, EC 3.2.1.22). Catalysed by alpha-galactosidase: KGD84_28955.
- Globotriaosylceramide <=> Globoside. H2O + Globoside <=> N-Acetyl-D-galactosamine + Globotriaosylceramide (R05963, EC 3.2.1.52). Catalysed by hexosaminidase: KGD84_24395.
- GM3 <=> GM2. GM2 + H2O <=> GM3 + N-Acetyl-D-galactosamine (R06004, EC 3.2.1.52). Catalysed by hexosaminidase: KGD84_24395.
- Pectate <=> 4-(4-Deoxy-alpha-D-gluc-4-enuronosyl)-D-galacturonate. Pectate <=> 4-(4-Deoxy-alpha-D-gluc-4-enuronosyl)-D-galacturonate + Pectate (R02361, EC 4.2.2.2). Catalysed by pectate lyase: KGD84_21395, KGD84_24835, KGD84_28575.
- CDP-diacylglycerol <=> Phosphatidylglycerophosphate. CDP-diacylglycerol + sn-Glycerol 3-phosphate <=> CMP + Phosphatidylglycerophosphate (R01801, EC 2.7.8.5). Catalysed by CDP-diacylglycerol---glycerol-3-phosphate 3-phosphatidyltransferase: pgsA (KGD84_24090).
- CDP-diacylglycerol + Phosphatidylglycerol <=> Cardiolipin. Phosphatidylglycerol + CDP-diacylglycerol <=> Cardiolipin + CMP (R02030, EC 2.7.8.41). Catalysed by cardiolipin synthase (CMP-forming): KGD84_21135.
- Cardiolipin <=> Phosphatidylglycerol. 2 Phosphatidylglycerol <=> Cardiolipin + Glycerol (R07390, EC 2.7.8.-). Catalysed by cardiolipin synthase A/B: KGD84_04145.
- D-Glucose 6-phosphate <=> D-Glucose. ATP + D-Glucose <=> ADP + D-Glucose 6-phosphate (R00299, EC 2.7.1.2). Catalysed by glucokinase: KGD84_09525, KGD84_27980.
- D-Glucose 6-phosphate <=> D-Fructose 6-phosphate (R00771, EC 5.3.1.9). Catalysed by glucose-6-phosphate isomerase: pgi.
- D-Glucose 6-phosphate <=> 1D-myo-Inositol 3-phosphate (R07324, EC 5.5.1.4). Catalysed by myo-inositol-1-phosphate synthase: KGD84_31580.
- D-Ornithine <=> D-Arginine. D-Arginine + H2O <=> D-Ornithine + Urea (R02458, EC 3.5.3.10). Catalysed by guanidinobutyrase / D-arginase: speB (KGD84_16545).
- Lactosylceramide sulfate <=> Gangliotriaosylceramide-II3 sulfate. Gangliotriaosylceramide-II3 sulfate + H2O <=> Lactosylceramide sulfate + N-Acetyl-D-galactosamine (R12963, EC 3.2.1.52). Catalysed by hexosaminidase: KGD84_24395.
